Nmeningitidis (ParkinsonLab/Architect): Citrate cycle (TCA cycle)
Organism: an organism or community that the file does not name
14 reactions and 15 genes.

- (S)-Malate; L-Malate; L-Apple acid; L-Malic acid; L-2-Hydroxybutanedioic acid; Malate; Malic acid <-> Fumarate; Fumaric acid; trans-Butenedioic acid + H2O; Water in the cytosol. (S)-malate hydro-lyase (fumarate-forming) (EC 4.2.1.2), encoded by AAF41817_pep_chromosome_ASM880v1_Chromosome_1506585_1507973_1_gene_NMB1458_transcript_AAF41817_gene_biotype_protein_coding_transcript_biotype_protein_coding_gene_symbol_fumC_description_fumarate_hydratase__class_II__aerobic.
- Citrate; Citric acid; 2-Hydroxy-1,2,3-propanetricarboxylic acid; 2-Hydroxytricarballylic acid + CoA; Coenzyme A; CoA-SH <-> Acetyl-CoA; Acetyl coenzyme A + H2O; Water + Oxaloacetate; Oxalacetic acid; Oxaloacetic acid; 2-Oxobutanedioic acid; 2-Oxosuccinic acid; keto-Oxaloacetate in the cytosol. acetyl-CoA:oxaloacetate C-acetyltransferase (thioester-hydrolysing) (EC 2.3.3.16), encoded by AAF40869_pep_chromosome_ASM880v1_Chromosome_441384_442538_1_gene_NMB0431_transcript_AAF40869_gene_biotype_protein_coding_transcript_biotype_protein_coding_gene_symbol_pprC_description_methylcitrate_synthase_citrate_synthase_2 or AAF41360_pep_chromosome_ASM880v1_Chromosome_966177_967460_1_gene_NMB0954_transcript_AAF41360_gene_biotype_protein_coding_transcript_biotype_protein_coding_gene_symbol_gltA_description_citrate_synthase.
- Citrate; Citric acid; 2-Hydroxy-1,2,3-propanetricarboxylic acid; 2-Hydroxytricarballylic acid <-> cis-Aconitate; cis-Aconitic acid + H2O; Water in the cytosol. citrate hydro-lyase (cis-aconitate-forming) (EC 4.2.1.3), encoded by AAF41925_pep_chromosome_ASM880v1_Chromosome_1631974_1634559_1_gene_NMB1572_transcript_AAF41925_gene_biotype_protein_coding_transcript_biotype_protein_coding_gene_symbol_acnB_description_aconitate_hydratase_2.
- Isocitrate; Isocitric acid; 1-Hydroxytricarballylic acid; 1-Hydroxypropane-1,2,3-tricarboxylic acid <-> cis-Aconitate; cis-Aconitic acid + H2O; Water in the cytosol. isocitrate hydro-lyase (cis-aconitate-forming) (EC 4.2.1.3), encoded by AAF41925_pep_chromosome_ASM880v1_Chromosome_1631974_1634559_1_gene_NMB1572_transcript_AAF41925_gene_biotype_protein_coding_transcript_biotype_protein_coding_gene_symbol_acnB_description_aconitate_hydratase_2.
- Acetyl-CoA; Acetyl coenzyme A + Enzyme N6-(dihydrolipoyl)lysine; Dihydrolipoamide-E; [E2 protein]-N6-[(R)-dihydrolipoyl]-L-lysine; [Lipoyl-carrier protein E2]-N6-[(R)-dihydrolipoyl]-L-lysine <-> CoA; Coenzyme A; CoA-SH + [Dihydrolipoyllysine-residue acetyltransferase] S-acetyldihydrolipoyllysine; S-Acetyldihydrolipoamide-E; Enzyme N6-(S-acetyldihydrolipoyl)lysine in the cytosol. acetyl-CoA:enzyme N6-(dihydrolipoyl)lysine S-acetyltransferase (EC 2.3.1.12), encoded by AAF41717_pep_chromosome_ASM880v1_Chromosome_1362017_1363624_1_gene_NMB1342_transcript_AAF41717_gene_biotype_protein_coding_transcript_biotype_protein_coding_gene_symbol_aceF_description_pyruvate_dehydrogenase__E2_component__dihydrolipoamide_acetyltransferase.
- ATP; Adenosine 5'-triphosphate + Succinate; Succinic acid; Butanedionic acid; Ethylenesuccinic acid + CoA; Coenzyme A; CoA-SH <-> ADP; Adenosine 5'-diphosphate + Orthophosphate; Phosphate; Phosphoric acid; Orthophosphoric acid + Succinyl-CoA; Succinyl coenzyme A in the cytosol. Succinate:CoA ligase (ADP-forming) (EC 6.2.1.5), encoded by AAF41366_pep_chromosome_ASM880v1_Chromosome_975260_976150_1_gene_NMB0960_transcript_AAF41366_gene_biotype_protein_coding_transcript_biotype_protein_coding_gene_symbol_sucD_description_succinyl_CoA_synthetase__alpha_subunit or AAF41365_pep_chromosome_ASM880v1_Chromosome_974083_975249_1_gene_NMB0959_transcript_AAF41365_gene_biotype_protein_coding_transcript_biotype_protein_coding_gene_symbol_sucC_description_succinyl_CoA_synthetase__beta_subunit.
- Succinyl-CoA; Succinyl coenzyme A + Enzyme N6-(dihydrolipoyl)lysine; Dihydrolipoamide-E; [E2 protein]-N6-[(R)-dihydrolipoyl]-L-lysine; [Lipoyl-carrier protein E2]-N6-[(R)-dihydrolipoyl]-L-lysine <-> CoA; Coenzyme A; CoA-SH + [Dihydrolipoyllysine-residue succinyltransferase] S-succinyldihydrolipoyllysine; S-Succinyldihydrolipoamide-E; Enzyme N6-(S-succinyldihydrolipoyl)lysine in the cytosol. succinyl-CoA:enzyme N6-(dihydrolipoyl)lysine S-succinyltransferase (EC 2.3.1.61), encoded by AAF41362_pep_chromosome_ASM880v1_Chromosome_970593_971774_1_gene_NMB0956_transcript_AAF41362_gene_biotype_protein_coding_transcript_biotype_protein_coding_gene_symbol_sucB_description_2_oxoglutarate_dehydrogenase__E2_component__dihydrolipoamide_succinyltransferase.
- 3-Carboxy-1-hydroxypropyl-ThPP; Succinate semialdehyde-thiamin diphosphate + Enzyme N6-(lipoyl)lysine; Lipoamide-E; [E2 protein]-N6-lipoyl-L-lysine; [Lipoyl-carrier protein E2]-N6-lipoyl-L-lysine <-> [Dihydrolipoyllysine-residue succinyltransferase] S-succinyldihydrolipoyllysine; S-Succinyldihydrolipoamide-E; Enzyme N6-(S-succinyldihydrolipoyl)lysine + Thiamin diphosphate; Thiamine diphosphate; Thiamin pyrophosphate; TPP; ThPP in the cytosol. 3-Carboxy-1-hydroxypropyl-ThPP:lipoamde (EC 1.2.4.2), encoded by AAF41361_pep_chromosome_ASM880v1_Chromosome_967665_970493_1_gene_NMB0955_transcript_AAF41361_gene_biotype_protein_coding_transcript_biotype_protein_coding_gene_symbol_sucA_description_2_oxoglutarate_dehydrogenase__E1_component.
- Pyruvate; Pyruvic acid; 2-Oxopropanoate; 2-Oxopropanoic acid; Pyroracemic acid + Thiamin diphosphate; Thiamine diphosphate; Thiamin pyrophosphate; TPP; ThPP <-> 2-(alpha-Hydroxyethyl)thiamine diphosphate; 2-Hydroxyethyl-ThPP + CO2; Carbon dioxide in the cytosol. pyruvate:thiamin diphosphate acetaldehydetransferase (decarboxylating) (EC 2.2.1.6, 1.2.4.1), encoded by AAF41716_pep_chromosome_ASM880v1_Chromosome_1359205_1361868_1_gene_NMB1341_transcript_AAF41716_gene_biotype_protein_coding_transcript_biotype_protein_coding_gene_symbol_pdhA_description_pyruvate_dehydrogenase__E1_component or AAF41929_pep_chromosome_ASM880v1_Chromosome_1637373_1637864__1_gene_NMB1576_transcript_AAF41929_gene_biotype_protein_coding_transcript_biotype_protein_coding_gene_symbol_ilvH_description_acetolactate_synthase_III__small_subunit or AAF41930_pep_chromosome_ASM880v1_Chromosome_1637875_1639602__1_gene_NMB1577_transcript_AAF41930_gene_biotype_protein_coding_transcript_biotype_protein_coding_gene_symbol_ilvI_description_acetolactate_synthase_III__large_subunit.
- Oxalosuccinate; Oxalosuccinic acid <-> 2-Oxoglutarate; Oxoglutaric acid; 2-Ketoglutaric acid; alpha-Ketoglutaric acid + CO2; Carbon dioxide in the cytosol. oxalosuccinate carboxy-lyase (2-oxoglutarate-forming) (EC 1.1.1.42), encoded by AAF41328_pep_chromosome_ASM880v1_Chromosome_932130_934355__1_gene_NMB0920_transcript_AAF41328_gene_biotype_protein_coding_transcript_biotype_protein_coding_gene_symbol_icd_description_isocitrate_dehydrogenase__NADP_dependent__monomeric_type.
- 2-Oxoglutarate; Oxoglutaric acid; 2-Ketoglutaric acid; alpha-Ketoglutaric acid + Thiamin diphosphate; Thiamine diphosphate; Thiamin pyrophosphate; TPP; ThPP <-> 3-Carboxy-1-hydroxypropyl-ThPP; Succinate semialdehyde-thiamin diphosphate + CO2; Carbon dioxide in the cytosol. 2-Oxoglutarate:Thiamin diphosphate 2-oxidoreductase(decarboxylating (EC 1.2.4.2), encoded by AAF41361_pep_chromosome_ASM880v1_Chromosome_967665_970493_1_gene_NMB0955_transcript_AAF41361_gene_biotype_protein_coding_transcript_biotype_protein_coding_gene_symbol_sucA_description_2_oxoglutarate_dehydrogenase__E1_component.
- 2-(alpha-Hydroxyethyl)thiamine diphosphate; 2-Hydroxyethyl-ThPP + Enzyme N6-(lipoyl)lysine; Lipoamide-E; [E2 protein]-N6-lipoyl-L-lysine; [Lipoyl-carrier protein E2]-N6-lipoyl-L-lysine <-> [Dihydrolipoyllysine-residue acetyltransferase] S-acetyldihydrolipoyllysine; S-Acetyldihydrolipoamide-E; Enzyme N6-(S-acetyldihydrolipoyl)lysine + Thiamin diphosphate; Thiamine diphosphate; Thiamin pyrophosphate; TPP; ThPP in the cytosol. 2-(alpha-Hydroxyethyl)thiamine diphosphate:lipoamide (EC 1.2.4.1), encoded by AAF41716_pep_chromosome_ASM880v1_Chromosome_1359205_1361868_1_gene_NMB1341_transcript_AAF41716_gene_biotype_protein_coding_transcript_biotype_protein_coding_gene_symbol_pdhA_description_pyruvate_dehydrogenase__E1_component.
- Isocitrate; Isocitric acid; 1-Hydroxytricarballylic acid; 1-Hydroxypropane-1,2,3-tricarboxylic acid + NADP+; NADP; Nicotinamide adenine dinucleotide phosphate; beta-Nicotinamide adenine dinucleotide phosphate; TPN; Triphosphopyridine nucleotide; beta-NADP+ <-> Oxalosuccinate; Oxalosuccinic acid + NADPH; TPNH; Reduced nicotinamide adenine dinucleotide phosphate + H+; Hydron in the cytosol. Isocitrate:NADP+ oxidoreductase (EC 1.1.1.42), encoded by AAF41328_pep_chromosome_ASM880v1_Chromosome_932130_934355__1_gene_NMB0920_transcript_AAF41328_gene_biotype_protein_coding_transcript_biotype_protein_coding_gene_symbol_icd_description_isocitrate_dehydrogenase__NADP_dependent__monomeric_type.
- Enzyme N6-(dihydrolipoyl)lysine; Dihydrolipoamide-E; [E2 protein]-N6-[(R)-dihydrolipoyl]-L-lysine; [Lipoyl-carrier protein E2]-N6-[(R)-dihydrolipoyl]-L-lysine + NAD+; NAD; Nicotinamide adenine dinucleotide; DPN; Diphosphopyridine nucleotide; Nadide; beta-NAD+ <-> Enzyme N6-(lipoyl)lysine; Lipoamide-E; [E2 protein]-N6-lipoyl-L-lysine; [Lipoyl-carrier protein E2]-N6-lipoyl-L-lysine + NADH; DPNH; Reduced nicotinamide adenine dinucleotide + H+; Hydron in the cytosol. enzyme N6-(dihydrolipoyl)lysine:NAD+ oxidoreductase (EC 1.8.1.4), encoded by AAF41363_pep_chromosome_ASM880v1_Chromosome_972139_973572_1_gene_NMB0957_transcript_AAF41363_gene_biotype_protein_coding_transcript_biotype_protein_coding_gene_symbol_lpdA1_description_2_oxoglutarate_dehydrogenase__E3_component__lipoamide_dehydrogenase or AAF41719_pep_chromosome_ASM880v1_Chromosome_1364173_1365957_1_gene_NMB1344_transcript_AAF41719_gene_biotype_protein_coding_transcript_biotype_protein_coding_gene_symbol_lpdA2_description_pyruvate_dehydrogenase__E3_component__lipoamide_dehydrogenase.